Cardiolipin Biosynthesis CL(16:0/22:5(7Z,10Z,13Z,16Z,19Z)/22:5(7Z,10Z,13Z,16Z,19Z)/18:2(9Z,12Z)) (SMP0068891, PW069904)

Organism: Mus musculus
Category: Metabolic

Description
Cardiolipin (CL) is an important component of the inner mitochondrial membrane where it constitutes about 20% of the total lipid composition. It is essential for the optimal function of numerous enzymes that are involved in mitochondrial energy metabolism (Wikipedia). Cardiolipin biosynthesis occurs mainly in the mitochondria, but there also exists an alternative synthesis route for CDP-diacylglycerol that takes place in the endoplasmic reticulum. This second route may supplement this pathway. All membrane-localized enzymes are coloured dark green in the image. First, dihydroxyacetone phosphate (or glycerone phosphate) from glycolysis is used by the cytosolic enzyme glycerol-3-phosphate dehydrogenase [NAD(+)] to synthesize sn-glycerol 3-phosphate. Second, the mitochondrial outer membrane enzyme glycerol-3-phosphate acyltransferase esterifies an acyl-group to the sn-1 position of sn-glycerol 3-phosphate to form 1-acyl-sn-glycerol 3-phosphate (lysophosphatidic acid or LPA). Third, the enzyme 1-acyl-sn-glycerol-3-phosphate acyltransferase converts LPA into phosphatidic acid (PA or 1,2-diacyl-sn-glycerol 3-phosphate) by esterifying an acyl-group to the sn-2 position of the glycerol backbone. PA is then transferred to the inner mitochondrial membrane to continue cardiolipin synthesis. Fourth, magnesium-dependent phosphatidate cytidylyltransferase catalyzes the conversion of PA into CDP-diacylglycerol. Fifth, CDP-diacylglycerol--glycerol-3-phosphate 3-phosphatidyltransferase synthesizes phosphatidylglycerophosphate (PGP). Sixth, phosphatidylglycerophosphatase and protein-tyrosine phosphatase dephosphorylates PGP to form phosphatidylglycerol (PG). Last, cardiolipin synthase catalyzes the synthesis of cardiolipin by transferring a phosphatidyl group from a second CDP-diacylglycerol to PG. It requires a divalent metal cation cofactor.

Steps
1. NADH + Dihydroxyacetone phosphate + Hydrogen Ion => NAD + Glycerol 3-phosphate; enzyme: Glycerol-3-phosphate dehydrogenase [NAD(+)], cytoplasmic (Gpd1)
2. Palmityl-CoA + Glycerol 3-phosphate => Coenzyme A + LPA(16:0/0:0); enzyme: Glycerol-3-phosphate acyltransferase 1, mitochondrial (Gpam)
3. Clupanodonoyl-CoA + LPA(16:0/0:0) => Coenzyme A + PA(16:0/22:5(7Z,10Z,13Z,16Z,19Z)); enzyme: 1-acyl-sn-glycerol-3-phosphate acyltransferase epsilon (Agpat5)
4. Transport: PA(16:0/22:5(7Z,10Z,13Z,16Z,19Z)) [Mitochondrial Outer Membrane] => PA(16:0/22:5(7Z,10Z,13Z,16Z,19Z)) [Mitochondrial Inner Membrane]
5. PA(16:0/22:5(7Z,10Z,13Z,16Z,19Z)) + Cytidine triphosphate => CDP-DG(16:0/22:5(7Z,10Z,13Z,16Z,19Z)) + Pyrophosphate; enzyme: Phosphatidate cytidylyltransferase 2 (Cds2); EC 2.7.7.41
6. CDP-DG(16:0/22:5(7Z,10Z,13Z,16Z,19Z)) + Glycerol 3-phosphate => Cytidine monophosphate + PGP(16:0/22:5(7Z,10Z,13Z,16Z,19Z)); enzyme: CDP-diacylglycerol--glycerol-3-phosphate 3-phosphatidyltransferase, mitochondrial (Pgs1); EC 2.7.8.5
7. Water + PGP(16:0/22:5(7Z,10Z,13Z,16Z,19Z)) => PG(16:0/22:5(7Z,10Z,13Z,16Z,19Z)) + Phosphate; enzyme: Phosphatidylglycerophosphatase and protein-tyrosine phosphatase 1 (Ptpmt1)
8. CDP-DG(22:5(7Z,10Z,13Z,16Z,19Z)/18:2(9Z,12Z)) + PG(16:0/22:5(7Z,10Z,13Z,16Z,19Z)) => Cytidine monophosphate + CL(16:0/22:5(7Z,10Z,13Z,16Z,19Z)/22:5(7Z,10Z,13Z,16Z,19Z)/18:2(9Z,12Z)); enzyme: Cardiolipin synthase (CMP-forming) (Crls1)

Linked pathways
Glycolysis via Dihydroxyacetone phosphate

Proteins
Glycerol-3-phosphate acyltransferase 1, mitochondrial (Gpam, Q61586); Phosphatidylglycerophosphatase and protein-tyrosine phosphatase 1 (Ptpmt1, Q66GT5); CDP-diacylglycerol--glycerol-3-phosphate 3-phosphatidyltransferase, mitochondrial (Pgs1, Q8BHF7); Phosphatidate cytidylyltransferase 2 (Cds2, Q99L43); 1-acyl-sn-glycerol-3-phosphate acyltransferase epsilon (Agpat5, Q9D1E8); Cardiolipin synthase (CMP-forming) (Crls1, Q80ZM8); Glycerol-3-phosphate dehydrogenase [NAD(+)], cytoplasmic (Gpd1, P13707)

Metabolites
CDP-DG(16:0/22:5(7Z,10Z,13Z,16Z,19Z)); CDP-DG(22:5(7Z,10Z,13Z,16Z,19Z)/18:2(9Z,12Z)); CL(16:0/22:5(7Z,10Z,13Z,16Z,19Z)/22:5(7Z,10Z,13Z,16Z,19Z)/18:2(9Z,12Z)); Clupanodonoyl-CoA; Coenzyme A; Cytidine monophosphate; Cytidine triphosphate; Dihydroxyacetone phosphate; Glycerol 3-phosphate; Hydrogen Ion; LPA(16:0/0:0); NAD; NADH; PA(16:0/22:5(7Z,10Z,13Z,16Z,19Z)); PG(16:0/22:5(7Z,10Z,13Z,16Z,19Z)); PGP(16:0/22:5(7Z,10Z,13Z,16Z,19Z)); Palmityl-CoA; Phosphate; Pyrophosphate; Water